Inositol phosphate metabolism in Firmicutes bacterium CAG:882 (metagenomic species pangenome msp_0387)
Subsystem of Gut microbiome atlas model msp_0387, a genome-scale metabolic model of Firmicutes bacterium CAG:882 (metagenomic species pangenome msp_0387). It holds 3 reactions.
The model file names no subsystems; reactions are grouped by the subsystem or pathway that their identifiers have in BiGG, VMH, KEGG or MetaCyc, so a group may be only a fragment of its pathway.

- H2O + Inositol 1-phosphate => Phosphate + H+ + L-Inositol in the cytosol. myo-Inositol 1-phosphate phosphahydrolase (EC 3.1.3.25), no gene assigned.
- H2O + Inositol 4-phosphate => Phosphate + H+ + L-Inositol in the cytosol. myo-Inositol 4-phosphate phosphahydrolase (EC 3.1.3.25), no gene assigned.
- 2-Inosose => H2O + DKDI in the cytosol. 2,4,6/3,5-Pentahydroxycyclohexanone hydro-lyase (EC 4.2.1.44), no gene assigned.